A KEGG organism pathway
Organism: Bacillus velezensis AS43.3 (Prokaryotes > Bacteria > Bacilli > Bacillus)
The steps and any description are KEGG's general ones. This genome's genes are matched to them by orthology.

Reactions:
  L-4-Hydroxyphenylglycine + L-Arginine + L-Serine => Nocardicin G. 5 ATP + 3 L-4-Hydroxyphenylglycine + L-Arginine + L-Serine + H2O <=> 5 AMP + 5 Diphosphate + Nocardicin G + L-4-Hydroxyphenylglycyl-L-arginine (R10880). Catalysed by MbtH protein: B938_14840.
  L-Aspartate => 4-Phospho-L-aspartate. ATP + L-Aspartate <=> ADP + 4-Phospho-L-aspartate (R00480, EC 2.7.2.4). Catalysed by aspartate kinase: B938_01785, B938_08610, B938_13195.
  Pyruvate + L-Aspartate 4-semialdehyde => (2S,4S)-4-Hydroxy-2,3,4,5-tetrahydrodipicolinate. L-Aspartate 4-semialdehyde + Pyruvate <=> (2S,4S)-4-Hydroxy-2,3,4,5-tetrahydrodipicolinate + H2O (R10147, EC 4.3.3.7). Catalysed by 4-hydroxy-tetrahydrodipicolinate synthase: B938_02590, B938_08615.
  (2S,4S)-4-Hydroxy-2,3,4,5-tetrahydrodipicolinate => 2,3,4,5-Tetrahydrodipicolinate. 2,3,4,5-Tetrahydrodipicolinate + NAD+ + H2O <=> (2S,4S)-4-Hydroxy-2,3,4,5-tetrahydrodipicolinate + NADH + H+ (R04198, EC 1.17.1.8). Catalysed by 4-hydroxy-tetrahydrodipicolinate reductase: B938_10665.
  (2S,4S)-4-Hydroxy-2,3,4,5-tetrahydrodipicolinate => 2,3,4,5-Tetrahydrodipicolinate. 2,3,4,5-Tetrahydrodipicolinate + NADP+ + H2O <=> (2S,4S)-4-Hydroxy-2,3,4,5-tetrahydrodipicolinate + NADPH + H+ (R04199, EC 1.17.1.8). Catalysed by 4-hydroxy-tetrahydrodipicolinate reductase: B938_10665.

Other genes on the map:
  B938_08605: aspartate-semialdehyde dehydrogenase [K00133; EC 1.2.1.11]

The pathway described above: Monobactam biosynthesis - Bacillus velezensis AS43.3
KEGG pathway bamp00261
Class: Metabolism > Biosynthesis of other secondary metabolites

Monobactams are beta-lactam antibiotics containing a monocyclic beta-lactam nucleus, which is structurally different from penicillin and cephalosporin core structures with another fused ring. This diagram shows biosynthesis of nocardicin A, a naturally occurring monobactam, via the pentapeptide formed by condensation of L-4-hydroxyphenylglycine (L-pHPG), L-arginine and L-serine. Other naturally occurring monobactams are also shown but the biosynthetic pathway is not yet fully characterized. Sulfazecin and other 3-aminomonobactamic acid derivatives are derived from serine or threonine, and tabtoxinine-beta-lactam is a phytotoxin. Aztreonam, a synthetic monobactam originally isolated as SQ 26,180 from Chromobacterium violaceum, is the first clinically used monobactam.
